One subsystem of Gut microbiome atlas model msp_0135, a genome-scale metabolic model of [Clostridium] clostridioforme 2 (metagenomic species pangenome msp_0135): 3 reactions.
The model file names no subsystems; reactions are grouped by the subsystem or pathway that their identifiers have in BiGG, VMH, KEGG or MetaCyc, so a group may be only a fragment of its pathway.

1. 3-fluorocyclohexadiene-cis,cis-1,2-diol-1-, EC 1.3.1.25
   NAD + 3-Fluorocyclohexadiene-cis,cis-1,2-diol-1-carboxylate ⇌ NADH + CO2 + 3-Fluorocatechol  (cytosol)

2. 5-Fluorocyclohexadiene-cis,cis-1,2-diol-1-, EC 1.3.1.25
   NAD + 5-Fluorocyclohexadiene-cis,cis-1,2-diol-1-carboxylate ⇌ NADH + CO2 + 4-Fluorocatechol  (cytosol)

3. 4-fluorocyclohexadiene-cis,cis-1,2-diol-1-, EC 1.3.1.25
   NAD + 4-Fluorocyclohexadiene-cis,cis-1,2-diol-1-carboxylate ⇌ NADH + CO2 + 4-Fluorocatechol  (cytosol)

Subsystem: Fluorobenzoate degradation